Cardiolipin Biosynthesis CL(i-14:0/a-13:0/i-15:0/i-21:0) (SMP0061006, PW061956)

Organism: Homo sapiens
Category: Disease

Summary
Cardiolipin (CL) is an important component of the inner mitochondrial membrane where it constitutes about 20% of the total lipid composition. It is essential for the optimal function of numerous enzymes that are involved in mitochondrial energy metabolism. (Wikipedia) Cardiolipin biosynthesis occurs mainly in the mitochondria, but there also exists an alternative synthesis route for CDP-diacylglycerol that takes place in the endoplasmic reticulum. This second route may supplement this pathway. All membrane-localized enzymes are coloured dark green in the image. First, dihydroxyacetone phosphate (or glycerone phosphate) from glycolysis is used by the cytosolic enzyme glycerol-3-phosphate dehydrogenase [NAD(+)] to synthesize sn-glycerol 3-phosphate. Second, the mitochondrial outer membrane enzyme glycerol-3-phosphate acyltransferase esterifies an acyl-group to the sn-1 position of sn-glycerol 3-phosphate to form 1-acyl-sn-glycerol 3-phosphate (lysophosphatidic acid or LPA). Third, the enzyme 1-acyl-sn-glycerol-3-phosphate acyltransferase converts LPA into phosphatidic acid (PA or 1,2-diacyl-sn-glycerol 3-phosphate) by esterifying an acyl-group to the sn-2 position of the glycerol backbone. PA is then transferred to the inner mitochondrial membrane to continue cardiolipin synthesis. Fourth, magnesium-dependent phosphatidate cytidylyltransferase catalyzes the conversion of PA into CDP-diacylglycerol. Fifth, CDP-diacylglycerol--glycerol-3-phosphate 3-phosphatidyltransferase synthesizes phosphatidylglycerophosphate (PGP). Sixth, phosphatidylglycerophosphatase and protein-tyrosine phosphatase dephosphorylates PGP to form phosphatidylglycerol (PG). Last, cardiolipin synthase catalyzes the synthesis of cardiolipin by transferring a phosphatidyl group from a second CDP-diacylglycerol to PG. It requires a divalent metal cation cofactor. Newly synthesized cardiolipins undergo remodeling, a process carried out by the enzyme tafazzin. A mutated tafazzin gene disrupts this post-synthetic remodeling and causes Barth syndrome (BTHS), an X-linked human disease (PMID: 16973164). BTHS patients seem to lack acyl specificity and consequently, many potential cardiolipin species can exist (PMID: 16226238).

Proteins
Phosphatidate cytidylyltransferase 2 (CDS2, O95674); Cardiolipin synthase (CRLS1, Q9UJA2); CDP-diacylglycerol--glycerol-3-phosphate 3-phosphatidyltransferase, mitochondrial (PGS1, Q32NB8); Glycerol-3-phosphate acyltransferase 1, mitochondrial (GPAM, Q9HCL2); Glycerol-3-phosphate dehydrogenase [NAD(+)], cytoplasmic (GPD1, P21695); Phosphatidylglycerophosphatase and protein-tyrosine phosphatase 1 (PTPMT1, Q8WUK0); 1-acyl-sn-glycerol-3-phosphate acyltransferase epsilon (AGPAT5, Q9NUQ2)

Metabolites
Anteisotridecanoyl-CoA; CDP-DG(i-14:0/a-13:0); CDP-DG(i-15:0/i-21:0); CL(i-14:0/a-13:0/i-15:0/i-21:0); Coenzyme A; Cytidine monophosphate; Cytidine triphosphate; Dihydroxyacetone phosphate; Glycerol 3-phosphate; Hydrogen Ion; Isotetradecanoyl-CoA; LPA(i-14:0/0:0); NAD; NADH; PA(i-14:0/a-13:0); PG(i-14:0/a-13:0); PGP(i-14:0/a-13:0); Phosphate; Pyrophosphate; Water

Reactions and transport
1. NADH + Dihydroxyacetone phosphate + Hydrogen Ion => NAD + Glycerol 3-phosphate; catalyst: Glycerol-3-phosphate dehydrogenase [NAD(+)], cytoplasmic (GPD1)
2. Isotetradecanoyl-CoA + Glycerol 3-phosphate => Coenzyme A + LPA(i-14:0/0:0); catalyst: Glycerol-3-phosphate acyltransferase 1, mitochondrial (GPAM)
3. LPA(i-14:0/0:0) + Anteisotridecanoyl-CoA => Coenzyme A + PA(i-14:0/a-13:0); catalyst: 1-acyl-sn-glycerol-3-phosphate acyltransferase epsilon (AGPAT5)
4. Cytidine triphosphate + PA(i-14:0/a-13:0) => CDP-DG(i-14:0/a-13:0) + Pyrophosphate; catalyst: Phosphatidate cytidylyltransferase 2 (CDS2); EC 2.7.7.41
5. CDP-DG(i-14:0/a-13:0) + Glycerol 3-phosphate => Cytidine monophosphate + PGP(i-14:0/a-13:0); catalyst: CDP-diacylglycerol--glycerol-3-phosphate 3-phosphatidyltransferase, mitochondrial (PGS1); EC 2.7.8.5
6. Water + PGP(i-14:0/a-13:0) => PG(i-14:0/a-13:0) + Phosphate; catalyst: Phosphatidylglycerophosphatase and protein-tyrosine phosphatase 1 (PTPMT1)
7. CDP-DG(i-15:0/i-21:0) + PG(i-14:0/a-13:0) => Cytidine monophosphate + CL(i-14:0/a-13:0/i-15:0/i-21:0); catalyst: Cardiolipin synthase (CRLS1)

Linked pathways
Glycolysis via Dihydroxyacetone phosphate

References
PMID 16678169, PMID 21173190, PMID 22409430, PMID 18238778, PMID 16460752, PMID 24549054, PMID 7772607, PMID 14702039, PMID 17974005